One subsystem of bin_37_operams (gzampieri/coco_paper), a genome-scale metabolic model of an organism or community that the file does not name: 9 reactions and 12 genes.
The model file names no subsystems; reactions are grouped by the subsystem or pathway that their identifiers have in BiGG, VMH, KEGG or MetaCyc, so a group may be only a fragment of its pathway.

reaction | equation | compartment | EC | gene rule | PMID
Adenosylhomocysteinase | S-Adenosyl-L-homocysteine + H2O ⇌ Adenosine + L-Homocysteine | cytosol | 3.3.1.1 | bin_37_operams__3_179 | -
Methionine synthase | 5-Methyltetrahydrofolate + L-Homocysteine → H+ + L-Methionine + 5,6,7,8-Tetrahydrofolate | cytosol | 2.1.1.13 | bin_37_operams__6_113 or bin_37_operams__6_114 | -
Methionine adenosyltransferase | ATP + H2O + L-Methionine → S-Adenosyl-L-methionine + Phosphate + Diphosphate | cytosol | 2.5.1.6 | bin_37_operams__1_450 or bin_37_operams__9_26 | -
Methionine oxidation (spontaneous) | Hydrogen peroxide + L-Methionine → H2O + L-Methionine Sulfoxide | cytosol | - | none (spontaneous) | -
L-methionine-S-oxide reductase | L-Methionine Sulfoxide + Reduced thioredoxin → H2O + L-Methionine + Oxidized thioredoxin | cytosol | 1.8.4.14 | bin_37_operams__1_453 or bin_37_operams__3_240 | -
Methionine oxidation 2 (spontaneous) | Hydrogen peroxide + L-Methionine → H2O + L-methionine-R-sulfoxide | cytosol | - | none (spontaneous) | -
L-methionine-R-sulfoxide reductase | L-methionine-R-sulfoxide + Reduced thioredoxin → H2O + L-Methionine + Oxidized thioredoxin | cytosol | 1.8.4.14 | bin_37_operams__1_453 or bin_37_operams__2_238 or (bin_37_operams__1_453 and bin_37_operams__2_238) | -
Homoserine O trans acetylase | Acetyl-CoA + L-Homoserine ⇌ CoA + O Acetyl L homoserine | cytosol | 2.3.1.31 | bin_37_operams__3_350 or bin_37_operams__4_246 or bin_37_operams__8_13 | -
O acetylhomoserine  thiol  lyase | Hydrogen sulfide + O Acetyl L homoserine → Acetate + H+ + L-Homocysteine | cytosol | 2.5.1.49 | bin_37_operams__3_350 or bin_37_operams__4_245 | -

Subsystem: Methionine Metabolism